One subsystem of 2702.424 (emmamglass/bacterialvaginosis_interactions), a genome-scale metabolic model of Gardnerella vaginalis: 13 reactions and 17 genes.
The model file names no subsystems; reactions are grouped by the subsystem or pathway that their identifiers have in BiGG, VMH, KEGG or MetaCyc, so a group may be only a fragment of its pathway.
The model names genes by KEGG entries, such as svi:Svir_18020. These are probably homologs, not this organism's own genes.

1. Ribokinase, EC 2.7.1.15
   D-Ribose + ATP ⇌ ribose-5-phosphate + ADP + H+  (cytosol)
   Genes: svi:Svir_18020 or phau:PH4a_17015 or gvg:HMPREF0421_20202

2. 5-phosphoribose pyrophosphorylase, EC 2.7.6.1
   ATP + ribose-5-phosphate ⇌ AMP + H+ + PRPP  (cytosol)
   Genes: gva:HMPREF0424_1175 or gva:HMPREF0424_1015

3. 5-phosphoribose isomerase, EC 5.3.1.6
   ribose-5-phosphate ⇌ D-Ribulose5-phosphate  (cytosol)
   Genes: gva:HMPREF0424_0296

4. Erythrose-4-Phosphate Epimerase, EC 5.1.3.1
   D-Ribulose5-phosphate ⇌ D-Xylulose5-phosphate  (cytosol)
   Genes: gva:HMPREF0424_0803

5. Transketolase, EC 2.2.1.1
   alpha-D-Ribose 5-phosphate + D-Xylulose5-phosphate ⇌ Sedoheptulose7-phosphate + Glyceraldehyde3-phosphate  (cytosol)
   Genes: apv:Apar_0129 or gva:HMPREF0424_0902

6. D-Fructose 6-phosphate:D-glyceraldehyde-3-phosphate glycolaldehyde transferase, EC 2.2.1.1
   D-Xylulose5-phosphate + D-Erythrose4-phosphate ⇌ Glyceraldehyde3-phosphate + 6-O-phosphonato-beta-D-fructofuranose  (cytosol)
   Genes: apv:Apar_0129 or gva:HMPREF0424_0902

7. Transaldolase, EC 2.2.1.2
   Glyceraldehyde3-phosphate + Sedoheptulose7-phosphate ⇌ D-fructose-6-phosphate + D-Erythrose4-phosphate  (cytosol)
   Genes: gva:HMPREF0424_0903

8. D-Xylulose 5-Phosphate D-Glyceraldehyde-3-Phosphate-Lyase (Adding Phosphate; Acetyl-Phosphate-Forming), EC 4.1.2.22, 4.1.2.9
   Phosphate + D-Xylulose5-phosphate → H2O + Glyceraldehyde3-phosphate + Acetylphosphate  (cytosol)
   Genes: gva:HMPREF0424_0625

9. Phosphogluconate Dehydrogenase (Decarboxylating), EC 1.1.1.351, 1.1.1.44
   6-Phospho-D-gluconate + NADP ⇌ NADPH + CO2 + D-Ribulose5-phosphate  (cytosol)
   Genes: snu:SPNA45_01674 or gva:HMPREF0424_0180

10. Deoxyribokinase, EC 2.7.1.15
   deoxyribose-5-phosphate + ADP + H+ ⇌ Thyminose + ATP  (cytosol)
   Genes: svi:Svir_18020 or phau:PH4a_17015 or gvg:HMPREF0421_20202

11. Phosphoglucomutase, EC 5.4.2.2, 5.4.2.7
   Ribose 1-phosphate ⇌ alpha-D-Ribose 5-phosphate  (cytosol)
   Genes: gvg:HMPREF0421_20388 or salx:SALLE_v1c03860

12. 6-phosphoglucose dehydrogenase, EC 1.1.1.49
   NADP + beta-D-Glucose 6-phosphate ⇌ 6-phospho-D-glucono-1-5-lactone + NADPH + H+  (cytosol)
   Genes: gva:HMPREF0424_0185

13. 6-Phosphogluconolactonase, EC 3.1.1.31
   H2O + 6-phospho-D-glucono-1-5-lactone ⇌ H+ + 6-Phospho-D-gluconate  (cytosol)
   Genes: gva:HMPREF0424_0183

Subsystem: Pentose phosphate pathway